A KEGG organism pathway
Organism: Helicobacter pylori BM012S (Prokaryotes > Bacteria > Campylobacterota > Helicobacter)
The steps and any description are KEGG's general ones. This genome's genes are matched to them by orthology.

Reaction sequence 1:
1. Oxaloacetate + Acetyl-CoA <=> Citrate. Citrate + CoA <=> Acetyl-CoA + H2O + Oxaloacetate (R00351, EC 2.3.3.1). Catalysed by citrate synthase: U064_0027.
2. Citrate <=> Isocitrate. Citrate <=> cis-Aconitate + H2O (R01325, EC 4.2.1.3). Catalysed by aconitate hydratase 2 / 2-methylisocitrate dehydratase: U064_1088. Then: Isocitrate <=> cis-Aconitate + H2O (R01900, EC 4.2.1.3). Catalysed by aconitate hydratase 2 / 2-methylisocitrate dehydratase: U064_1088. Alternatively: Citrate <=> Isocitrate (R01324, EC 4.2.1.3). Catalysed by aconitate hydratase 2 / 2-methylisocitrate dehydratase: U064_1088.
3. Isocitrate => 2-Oxoglutarate. Isocitrate + NADP+ <=> Oxalosuccinate + NADPH + H+ (R01899, EC 1.1.1.42). Catalysed by isocitrate dehydrogenase: U064_0028. Then: Oxalosuccinate <=> 2-Oxoglutarate + CO2 (R00268, EC 1.1.1.42). Catalysed by isocitrate dehydrogenase: U064_0028. Alternatively: Isocitrate + NADP+ <=> 2-Oxoglutarate + CO2 + NADPH + H+ (R00267, EC 1.1.1.42). Catalysed by isocitrate dehydrogenase: U064_0028.

Reaction sequence 2 (genes listed for only part of it):
1. Acetyl-CoA + Oxaloacetate <=> Citrate. Reaction R00351 (U064_0027), as in step 1 of reaction sequence 1.
2. Citrate <=> Isocitrate. Reaction R01325 (U064_1088), as in step 2 of reaction sequence 1. Then: Reaction R01900 (U064_1088), as in step 2 of reaction sequence 1. Alternatively: Reaction R01324 (U064_1088), as in step 2 of reaction sequence 1.
3. Isocitrate => 2-Oxoglutarate. Reaction R01899 (U064_0028), as in step 3 of reaction sequence 1. Then: Reaction R00268 (U064_0028), as in step 3 of reaction sequence 1. Alternatively: Reaction R00267 (U064_0028), as in step 3 of reaction sequence 1.
4. 2-Oxoglutarate + Enzyme N6-(lipoyl)lysine => [Dihydrolipoyllysine-residue succinyltransferase] S-succinyldihydrolipoyllysine. Reaction R00621 then R03316 or R01700. No gene is listed for this step.
5. [Dihydrolipoyllysine-residue succinyltransferase] S-succinyldihydrolipoyllysine <=> Succinyl-CoA + Enzyme N6-(dihydrolipoyl)lysine. Reaction R02570. No gene is listed for this step.
6. Enzyme N6-(dihydrolipoyl)lysine <=> Enzyme N6-(lipoyl)lysine. Reaction R07618. No gene is listed for this step.
  Alternative to steps 4-5: 2-Oxoglutarate <=> Succinyl-CoA. 2 Reduced ferredoxin + Succinyl-CoA + CO2 + 2 H+ <=> 2 Oxidized ferredoxin + 2-Oxoglutarate + CoA (R01197, EC 1.2.7.11, 1.2.7.3). Catalysed by 2-oxoglutarate/2-oxoacid ferredoxin oxidoreductase subunit alpha: U064_0899; 2-oxoglutarate/2-oxoacid ferredoxin oxidoreductase subunit beta: U064_0900; 2-oxoglutarate ferredoxin oxidoreductase subunit delta: U064_0898; 2-oxoglutarate ferredoxin oxidoreductase subunit gamma: U064_0901.
7. Succinyl-CoA <=> Succinate. Reaction R00405 or R00432 or R00727 or R10343. No gene is listed for this step.
8. Succinate <=> Fumarate. Quinone + Succinate <=> Hydroquinone + Fumarate (R02164, EC 1.3.5.1). Catalysed by succinate dehydrogenase flavoprotein subunit: U064_0533; succinate dehydrogenase iron-sulfur subunit: U064_0532; succinate dehydrogenase subunit C: U064_0534.
9. Fumarate <=> (S)-Malate. (S)-Malate <=> Fumarate + H2O (R01082, EC 4.2.1.2). Catalysed by fumarate hydratase, class II: U064_0284.
10. (S)-Malate => Oxaloacetate. (S)-Malate + Quinone <=> Oxaloacetate + Hydroquinone (R00361, EC 1.1.5.4). Catalysed by malate dehydrogenase (quinone): U064_0430.

Further reactions:
  Pyruvate <=> Acetyl-CoA. 2 Reduced ferredoxin + Acetyl-CoA + CO2 + 2 H+ <=> 2 Oxidized ferredoxin + Pyruvate + CoA (R01196, EC 1.2.7.1, 1.2.7.11). Catalysed by pyruvate ferredoxin oxidoreductase alpha subunit: U064_1431; pyruvate ferredoxin oxidoreductase beta subunit: U064_1432; pyruvate ferredoxin oxidoreductase delta subunit: U064_1430; pyruvate ferredoxin oxidoreductase gamma subunit: U064_1429; 2-oxoglutarate/2-oxoacid ferredoxin oxidoreductase subunit alpha: U064_0899; 2-oxoglutarate/2-oxoacid ferredoxin oxidoreductase subunit beta: U064_0900.

The pathway described above: Citrate cycle (TCA cycle) - Helicobacter pylori BM012S
KEGG pathway hez00020
Class: Metabolism > Carbohydrate metabolism

The citrate cycle (TCA cycle, Krebs cycle) is an important aerobic pathway for the final steps of the oxidation of carbohydrates and fatty acids. The cycle starts with acetyl-CoA, the activated form of acetate, derived from glycolysis and pyruvate oxidation for carbohydrates and from beta oxidation of fatty acids. The two-carbon acetyl group in acetyl-CoA is transferred to the four-carbon compound of oxaloacetate to form the six-carbon compound of citrate. In a series of reactions two carbons in citrate are oxidized to CO2 and the reaction pathway supplies NADH for use in the oxidative phosphorylation and other metabolic processes. The pathway also supplies important precursor metabolites including 2-oxoglutarate. At the end of the cycle the remaining four-carbon part is transformed back to oxaloacetate. According to the genome sequence data, many organisms seem to lack genes for the full cycle, but contain genes for specific segments.

Modules complete in this genome:
  Citrate cycle, first carbon oxidation, oxaloacetate => 2-oxoglutarate (M00010)
  Pyruvate oxidation, pyruvate => acetyl-CoA (M00307)
